One subsystem of ModelinRefCondition_pgp184_6_9_12_15_c (bgoli/cbmpy-dev), a genome-scale metabolic model of an organism or community that the file does not name: 19 reactions.
The model file names no subsystems; reactions are grouped by the subsystem or pathway that their identifiers have in BiGG, VMH, KEGG or MetaCyc, so a group may be only a fragment of its pathway.

1. tyrosine transaminase, EC 2.6.1.1, 2.6.1.5, 2.6.1.57
   2-Oxoglutarate + L-Tyrosine <=> 3-(4-Hydroxyphenyl)pyruvate + L-Glutamate  (cytosol)

2. phenylalanine transaminase, EC 2.6.1.1, 2.6.1.5, 2.6.1.57
   2-Oxoglutarate + L-Phenylalanine <=> L-Glutamate + Phenylpyruvate  (cytosol)

3. shikimate kinase, EC 2.7.1.71
   ATP + Shikimate => ADP + H+ + Shikimate 5-phosphate  (cytosol)

4. chorismate synthase, EC 4.2.3.5
   5-O-(1-Carboxyvinyl)-3-phosphoshikimate => Phosphate + chorismate  (cytosol)

5. anthranilate synthase, EC 4.1.3.27
   L-Glutamine + chorismate => H+ + L-Glutamate + Pyruvate + Anthranilate  (cytosol)

6. anthranilate phosphoribosyltransferase, EC 2.4.2.18
   5-Phospho-alpha-D-ribose 1-diphosphate + Anthranilate => Diphosphate + N-(5-Phospho-D-ribosyl)anthranilate  (cytosol)

7. phosphoribosylanthranilate isomerase (irreversible), EC 5.3.1.24
   N-(5-Phospho-D-ribosyl)anthranilate => 1-(2-Carboxyphenylamino)-1-deoxy-D-ribulose 5-phosphate  (cytosol)

8. indole-3-glycerol-phosphate synthase, EC 4.1.1.48
   H+ + 1-(2-Carboxyphenylamino)-1-deoxy-D-ribulose 5-phosphate => CO2 + H2O + C'-(3-Indolyl)-glycerol 3-phosphate  (cytosol)

9. Tryptophan synthase (indoleglycerol phosphate), EC 4.1.2.8, 4.2.1.20
   C'-(3-Indolyl)-glycerol 3-phosphate => Glyceraldehyde 3-phosphate + Indole  (cytosol)

10. Tryptophan synthase (indole), EC 4.2.1.122, 4.2.1.20
   Indole + L-Serine <=> L-Tryptophan + H2O  (cytosol)

11. tryptophan synthase (indoleglycerol phosphate), EC 4.2.1.20
   L-Serine + C'-(3-Indolyl)-glycerol 3-phosphate => H2O + Glyceraldehyde 3-phosphate + L-Tryptophan  (cytosol)

12. chorismate mutase, EC 5.4.99.5
   chorismate => Prephenate  (cytosol)

13. prephenate dehydratase, EC 4.2.1.51, 4.2.1.91
   H+ + Prephenate => CO2 + H2O + Phenylpyruvate  (cytosol)

14. prephenate dehydrogenase, EC 1.3.1.12
   Nicotinamide adenine dinucleotide + Prephenate => Nicotinamide adenine dinucleotide - reduced + 3-(4-Hydroxyphenyl)pyruvate + CO2  (cytosol)

15. amidase, EC 3.5.1.4
   H2O + Indole-3-acetamide => Ammonium + Indole-3-acetate  (cytosol)

16. amidase, EC 3.5.1.11, 3.5.1.4
   H2O + 2-Phenylacetamide => Ammonium + Phenylacetic acid  (cytosol)

17. 3-deoxy-D-arabino-heptulosonate 7-phosphate synthetase, EC 2.5.1.54
   H2O + D-Erythrose 4-phosphate + Phosphoenolpyruvate => Phosphate + 2-Dehydro-3-deoxy-D-arabino-heptonate 7-phosphate  (cytosol)

18. 3-dehydroquinate synthase, EC 4.2.3.4
   2-Dehydro-3-deoxy-D-arabino-heptonate 7-phosphate => Phosphate + 3-Dehydroquinate  (cytosol)

19. 3-dehydroquinate dehydratase, irreversible, EC 4.2.1.10
   3-Dehydroquinate => H2O + 3-Dehydroshikimate  (cytosol)

Subsystem: Tyrosine, Tryptophan, and Phenylalanine Metabolism